AGORA2 Lactobacillus helveticus DSM 20075: Transport, extracellular
Organism: Lactobacillus helveticus DSM 20075
133 reactions and 103 genes.
Reactions are grouped by the subsystem they have in other AGORA2 strains.

- 4-Aminobenzoate [extracellular] + H+ [extracellular] -> 4-Aminobenzoate [cytoplasm] + H+ [cytoplasm]. 4-aminobenzoic acid transport via proton symport, no gene assigned.
- Acetaldehyde [extracellular] <-> Acetaldehyde [cytoplasm]. Acetaldehyde Reversible Transport, no gene assigned.
- Acetate [extracellular] <-> Acetate [cytoplasm]. acetate transporter, no gene assigned.
- Adenosylcobalamin [extracellular] + ATP [cytoplasm] + H2O [cytoplasm] -> Adenosylcobalamin [cytoplasm] + ADP [cytoplasm] + H+ [cytoplasm] + phosphate [cytoplasm]. Adenosylcobalamin transport via ABC system, encoded by 585520.4.167_57.peg or 585520.4.168_57.peg or 585520.4.175_58.peg or 585520.4.176_57.peg or 585520.4.177_59.peg or 585520.4.248_58.peg.
- L-alanyl-L-aspartate [extracellular] + ATP [cytoplasm] + H2O [cytoplasm] -> ADP [cytoplasm] + L-alanyl-L-aspartate [cytoplasm] + H+ [cytoplasm] + phosphate [cytoplasm]. L-alanyl-L-aspartate transport via ABC system, encoded by (585520.4.peg.1615 and 585520.4.peg.1616 and 585520.4.peg.1617 and 585520.4.peg.1619 and 585520.4.peg.1620) or (585520.4.peg.1727 and 585520.4.peg.1728 and 585520.4.peg.1729 and 585520.4.peg.1730) or 585520.4.peg.1873 or (585520.4.peg.383 and 585520.4.peg.384 and 585520.4.peg.387 and 585520.4.peg.388 and 585520.4.peg.389).
- L-alanyl-L-glutamine [extracellular] + ATP [cytoplasm] + H2O [cytoplasm] -> ADP [cytoplasm] + L-alanyl-L-glutamine [cytoplasm] + H+ [cytoplasm] + phosphate [cytoplasm]. L-alanyl-L-glutamine transport via ABC system, encoded by (585520.4.peg.1615 and 585520.4.peg.1616 and 585520.4.peg.1617 and 585520.4.peg.1619 and 585520.4.peg.1620) or (585520.4.peg.1727 and 585520.4.peg.1728 and 585520.4.peg.1729 and 585520.4.peg.1730) or 585520.4.peg.1873 or (585520.4.peg.383 and 585520.4.peg.384 and 585520.4.peg.387 and 585520.4.peg.388 and 585520.4.peg.389).
- L-alanyl-L-glutamate [extracellular] + ATP [cytoplasm] + H2O [cytoplasm] -> ADP [cytoplasm] + L-alanyl-L-glutamate [cytoplasm] + H+ [cytoplasm] + phosphate [cytoplasm]. L-alanyl-L-glutamate transport via ABC system, encoded by (585520.4.peg.1615 and 585520.4.peg.1616 and 585520.4.peg.1617 and 585520.4.peg.1619 and 585520.4.peg.1620) or (585520.4.peg.1727 and 585520.4.peg.1728 and 585520.4.peg.1729 and 585520.4.peg.1730) or 585520.4.peg.1873 or (585520.4.peg.383 and 585520.4.peg.384 and 585520.4.peg.387 and 585520.4.peg.388 and 585520.4.peg.389).
- L-alanylglycine [extracellular] + ATP [cytoplasm] + H2O [cytoplasm] -> ADP [cytoplasm] + L-alanylglycine [cytoplasm] + H+ [cytoplasm] + phosphate [cytoplasm]. L-alanylglycine transport via ABC system, encoded by (585520.4.peg.1615 and 585520.4.peg.1616 and 585520.4.peg.1617 and 585520.4.peg.1619 and 585520.4.peg.1620) or (585520.4.peg.1727 and 585520.4.peg.1728 and 585520.4.peg.1729 and 585520.4.peg.1730) or 585520.4.peg.1873 or (585520.4.peg.383 and 585520.4.peg.384 and 585520.4.peg.387 and 585520.4.peg.388 and 585520.4.peg.389).
- L-alanyl-L-histidine [extracellular] + ATP [cytoplasm] + H2O [cytoplasm] -> ADP [cytoplasm] + L-alanyl-L-histidine [cytoplasm] + H+ [cytoplasm] + phosphate [cytoplasm]. L-alanyl-L-histidine transport via ABC system, encoded by (585520.4.peg.1615 and 585520.4.peg.1616 and 585520.4.peg.1617 and 585520.4.peg.1619 and 585520.4.peg.1620) or (585520.4.peg.1727 and 585520.4.peg.1728 and 585520.4.peg.1729 and 585520.4.peg.1730) or 585520.4.peg.1873 or (585520.4.peg.383 and 585520.4.peg.384 and 585520.4.peg.387 and 585520.4.peg.388 and 585520.4.peg.389).
- L-alanyl-L-leucine [extracellular] + ATP [cytoplasm] + H2O [cytoplasm] -> ADP [cytoplasm] + L-alanyl-L-leucine [cytoplasm] + H+ [cytoplasm] + phosphate [cytoplasm]. L-alanyl-L-leucine transport via ABC system, encoded by (585520.4.peg.1615 and 585520.4.peg.1616 and 585520.4.peg.1617 and 585520.4.peg.1619 and 585520.4.peg.1620) or (585520.4.peg.1727 and 585520.4.peg.1728 and 585520.4.peg.1729 and 585520.4.peg.1730) or 585520.4.peg.1873 or (585520.4.peg.383 and 585520.4.peg.384 and 585520.4.peg.387 and 585520.4.peg.388 and 585520.4.peg.389).
- L-alanine [extracellular] <-> L-alanine [cytoplasm]. Transport of Alanine via Pat4, encoded by 585520.4.101.peg or 585520.4.453.peg or 585520.4.1159.peg.
- L-alanyl-L-threonine [extracellular] + ATP [cytoplasm] + H2O [cytoplasm] -> ADP [cytoplasm] + L-alanyl-L-threonine [cytoplasm] + H+ [cytoplasm] + phosphate [cytoplasm]. L-alanyl-L-threonine transport via ABC system, encoded by (585520.4.peg.1615 and 585520.4.peg.1616 and 585520.4.peg.1617 and 585520.4.peg.1619 and 585520.4.peg.1620) or (585520.4.peg.1727 and 585520.4.peg.1728 and 585520.4.peg.1729 and 585520.4.peg.1730) or 585520.4.peg.1873 or (585520.4.peg.383 and 585520.4.peg.384 and 585520.4.peg.387 and 585520.4.peg.388 and 585520.4.peg.389).
- L-alanine [extracellular] + H+ [extracellular] -> L-alanine [cytoplasm] + H+ [cytoplasm]. L-alanine transport in via proton symport, no gene assigned.
- Arbutin [extracellular] + Phosphoenolpyruvate [cytoplasm] -> Arbutin 6-phosphate [cytoplasm] + Pyruvate [cytoplasm]. arbutin transport via PEP:Pyr PTS, encoded by 585520.4.peg.1782 and 585520.4.peg.1783 and 585520.4.peg.702.
- L-arabinose [extracellular] + ATP [cytoplasm] + H2O [cytoplasm] -> ADP [cytoplasm] + L-arabinose [cytoplasm] + H+ [cytoplasm] + phosphate [cytoplasm]. L-arabinose transport via ABC system (EC 3.6.3.17), encoded by 585520.4.peg.148.
- L-arginine [extracellular] + ATP [cytoplasm] + H2O [cytoplasm] -> ADP [cytoplasm] + L-arginine [cytoplasm] + H+ [cytoplasm] + phosphate [cytoplasm]. L-arginine transport via ABC system (EC 3.6.3.21), encoded by 585520.4.318_30.peg.
- L-asparagine [extracellular] + H+ [extracellular] <-> L-asparagine [cytoplasm] + H+ [cytoplasm]. L-asparagine reversible transport via proton symport, no gene assigned.
- L-aspartate [extracellular] + H+ [extracellular] <-> L-aspartate [cytoplasm] + H+ [cytoplasm]. L-aspartate reversible transport via proton symport, no gene assigned.
- ATP [cytoplasm] + Biotin [extracellular] + H2O [cytoplasm] -> ADP [cytoplasm] + Biotin [cytoplasm] + H+ [cytoplasm] + phosphate [cytoplasm]. Biotin transport via ABC system, encoded by 585520.4.211_16.peg.
- Benzamide [extracellular] + H+ [extracellular] <-> Benzamide [cytoplasm] + H+ [cytoplasm]. Benzamide transport via proton symport, no gene assigned.
- benzoate [cytoplasm] -> benzoate [extracellular]. beta-glucuronidase reaction product export Benzoate, no gene assigned.
- ATP [cytoplasm] + calcium(2+) [extracellular] + H2O [cytoplasm] -> ADP [cytoplasm] + calcium(2+) [cytoplasm] + H+ [cytoplasm] + phosphate [cytoplasm]. calcium transport via ABC system (EC 3.6.3, 3.6.3.8), no gene assigned.
- ATP [cytoplasm] + Cadmium [cytoplasm] + H2O [cytoplasm] -> ADP [cytoplasm] + Cadmium [extracellular] + H+ [cytoplasm] + phosphate [cytoplasm]. cadmium transport out via ABC system (EC 3.6.3.3, 3.6.3.46), encoded by 585520.4.peg.188 or 585520.4.peg.74.
- Cadmium [cytoplasm] + H+ [extracellular] + potassium [extracellular] <-> Cadmium [extracellular] + H+ [cytoplasm] + potassium [cytoplasm]. cadmium transport out via antiport, reversible, encoded by 585520.4.peg.557.
- potassium [extracellular] <-> potassium [cytoplasm]. potassium transport via uniport reversible (facilitated diffusion), no gene assigned.
- H+ [extracellular] + potassium [extracellular] + Zinc [cytoplasm] <-> H+ [cytoplasm] + potassium [cytoplasm] + Zinc [extracellular]. Zinc transport out via antiport, encoded by 585520.4.peg.557.
- ATP [cytoplasm] + H2O [cytoplasm] + Zinc [extracellular] -> ADP [cytoplasm] + H+ [cytoplasm] + phosphate [cytoplasm] + Zinc [cytoplasm]. zinc transport via ABC system (EC 3.6.3.5), encoded by (585520.4.peg.1290 and 585520.4.peg.1437 and 585520.4.peg.1438) or (585520.4.peg.1437 and 585520.4.peg.1438 and 585520.4.peg.1439).
- cellobiose [extracellular] + Phosphoenolpyruvate [cytoplasm] -> 6-Phospho-beta-D-glucosyl-(1,4)-D-glucose [cytoplasm] + Pyruvate [cytoplasm]. cellobiose transport via PEPPyr PTS, encoded by 585520.4.peg.953 and 585520.4.peg.954.
- ATP [cytoplasm] + L-cysteinylglycine [extracellular] + H2O [cytoplasm] -> ADP [cytoplasm] + L-cysteinylglycine [cytoplasm] + H+ [cytoplasm] + phosphate [cytoplasm]. L-cysteinylglycine transport via ABC system, encoded by (585520.4.peg.1615 and 585520.4.peg.1616 and 585520.4.peg.1617 and 585520.4.peg.1619 and 585520.4.peg.1620) or (585520.4.peg.1727 and 585520.4.peg.1728 and 585520.4.peg.1729 and 585520.4.peg.1730) or 585520.4.peg.1873 or (585520.4.peg.383 and 585520.4.peg.384 and 585520.4.peg.387 and 585520.4.peg.388 and 585520.4.peg.389).
- Citrate [extracellular] + H+ [extracellular] -> Citrate [cytoplasm] + H+ [cytoplasm]. citrate transport in via proton symport, no gene assigned.
- CO2 [extracellular] <-> CO2 [cytoplasm]. CO2 Transporter via Diffusion, no gene assigned.
- L-cysteine [extracellular] + H+ [extracellular] <-> L-cysteine [cytoplasm] + H+ [cytoplasm]. L-cysteine reversible transport via proton symport, no gene assigned.
- ATP [cytoplasm] + Co2+ [extracellular] + H2O [cytoplasm] -> ADP [cytoplasm] + Co2+ [cytoplasm] + H+ [cytoplasm] + phosphate [cytoplasm]. Cobalt transport via ABC system, no gene assigned.
- D-alanine [extracellular] + H+ [extracellular] <-> D-alanine [cytoplasm] + H+ [cytoplasm]. D-Alanine Transport via Proton Symport, encoded by 585520.4.peg.101 or 585520.4.peg.101 or 585520.4.peg.1159 or 585520.4.peg.1159 or 585520.4.peg.453 or 585520.4.peg.453.
- ATP [cytoplasm] + Dextrin [extracellular] + H2O [cytoplasm] -> ADP [cytoplasm] + Dextrin [cytoplasm] + H+ [cytoplasm] + phosphate [cytoplasm]. Dextrin uptake via ABC transporter, no gene assigned.
- Dephospho-CoA [extracellular] + 2 H+ [extracellular] -> Dephospho-CoA [cytoplasm] + 2 H+ [cytoplasm]. dpcoa[c] transporter, no gene assigned.
- H+ [extracellular] + D-serine [extracellular] <-> H+ [cytoplasm] + D-serine [cytoplasm]. d_Serine transport via proton symport, encoded by 585520.4.peg.101 or 585520.4.peg.1159 or 585520.4.peg.453.
- H+ [extracellular] + D-lactate [extracellular] <-> H+ [cytoplasm] + D-lactate [cytoplasm]. D-Lactate Transport via Proton Symport, no gene assigned.
- Ethanol [extracellular] + H+ [extracellular] <-> Ethanol [cytoplasm] + H+ [cytoplasm]. ethanol reversible transport via proton symport, no gene assigned.
- ATP [cytoplasm] + Fe2+ [extracellular] + H2O [cytoplasm] -> ADP [cytoplasm] + Fe2+ [cytoplasm] + H+ [cytoplasm] + phosphate [cytoplasm]. iron (II) transport via ABC system, no gene assigned.
- ATP [cytoplasm] + Fe3+ [extracellular] + H2O [cytoplasm] -> ADP [cytoplasm] + Fe3+ [cytoplasm] + H+ [cytoplasm] + phosphate [cytoplasm]. iron (III) transport via ABC system (EC 3.6.3.30), no gene assigned.
- ATP [cytoplasm] + Folate [cytoplasm] + H2O [cytoplasm] -> ADP [cytoplasm] + Folate [extracellular] + H+ [cytoplasm] + phosphate [cytoplasm]. Folate Transport by ABCa11, encoded by 585520.4.545_27.peg or 585520.4.546_27.peg or 585520.4.547_26.peg or 585520.4.610_25.peg.
- Folate [cytoplasm] -> Folate [extracellular]. Folate secretion, no gene assigned.
- D-Fructose [extracellular] + Phosphoenolpyruvate [cytoplasm] -> D-Fructose 1-phosphate [cytoplasm] + Pyruvate [cytoplasm]. D-fructose transport via PEP:Pyr PTS, encoded by 585520.4.peg.1441 and 585520.4.peg.1782 and 585520.4.peg.1783.
- Fumarate [cytoplasm] <-> Fumarate [extracellular]. Fumarate transport via diffusion, no gene assigned.
- ATP [cytoplasm] + D-Galactose [extracellular] + H2O [cytoplasm] -> ADP [cytoplasm] + D-Galactose [cytoplasm] + H+ [cytoplasm] + phosphate [cytoplasm]. D-galactose transport via ABC system (EC 3.6.3.17), no gene assigned.
- D-Galactose [extracellular] <-> D-Galactose [cytoplasm]. Galactose Transport (Uniport), no gene assigned.
- ATP [cytoplasm] + D-glucose [extracellular] + H2O [cytoplasm] -> ADP [cytoplasm] + D-glucose [cytoplasm] + H+ [cytoplasm] + phosphate [cytoplasm]. D-glucose transport via ABC system (EC 3.6.3.17), encoded by 585520.4.peg.148.
- L-glutamate [extracellular] + H+ [extracellular] <-> L-glutamate [cytoplasm] + H+ [cytoplasm]. L-glutamate transport via proton symport, reversible, no gene assigned.
- ATP [cytoplasm] + Glycyl-L-asparagine [extracellular] + H2O [cytoplasm] -> ADP [cytoplasm] + Glycyl-L-asparagine [cytoplasm] + H+ [cytoplasm] + phosphate [cytoplasm]. Glycyl-L-asparagine transport via ABC system, encoded by (585520.4.peg.1615 and 585520.4.peg.1616 and 585520.4.peg.1617 and 585520.4.peg.1619 and 585520.4.peg.1620) or (585520.4.peg.1727 and 585520.4.peg.1728 and 585520.4.peg.1729 and 585520.4.peg.1730) or 585520.4.peg.1873 or (585520.4.peg.383 and 585520.4.peg.384 and 585520.4.peg.387 and 585520.4.peg.388 and 585520.4.peg.389).
- ATP [cytoplasm] + Glycyl-L-aspartate [extracellular] + H2O [cytoplasm] -> ADP [cytoplasm] + Glycyl-L-aspartate [cytoplasm] + H+ [cytoplasm] + phosphate [cytoplasm]. Glycyl-L-aspartate transport via ABC system, encoded by (585520.4.peg.1615 and 585520.4.peg.1616 and 585520.4.peg.1617 and 585520.4.peg.1619 and 585520.4.peg.1620) or (585520.4.peg.1727 and 585520.4.peg.1728 and 585520.4.peg.1729 and 585520.4.peg.1730) or 585520.4.peg.1873 or (585520.4.peg.383 and 585520.4.peg.384 and 585520.4.peg.387 and 585520.4.peg.388 and 585520.4.peg.389).
- ATP [cytoplasm] + Glycerol 3-phosphate [extracellular] + H2O [cytoplasm] -> ADP [cytoplasm] + Glycerol 3-phosphate [cytoplasm] + H+ [cytoplasm] + phosphate [cytoplasm]. sn-Glycerol 3-phosphate transport via ABC system (EC 3.6.3.20), encoded by 585520.4.peg.1214 or 585520.4.peg.1822 or (585520.4.peg.1838 and 585520.4.peg.1840 and 585520.4.peg.1842).
- ATP [cytoplasm] + Gly-Cys [extracellular] + H2O [cytoplasm] -> ADP [cytoplasm] + Gly-Cys [cytoplasm] + H+ [cytoplasm] + phosphate [cytoplasm]. Gly-Cys ABC transporter, encoded by (585520.4.peg.1615 and 585520.4.peg.1616 and 585520.4.peg.1617 and 585520.4.peg.1619 and 585520.4.peg.1620) or (585520.4.peg.1727 and 585520.4.peg.1728 and 585520.4.peg.1729 and 585520.4.peg.1730) or 585520.4.peg.1873 or (585520.4.peg.383 and 585520.4.peg.384 and 585520.4.peg.387 and 585520.4.peg.388 and 585520.4.peg.389).
- Glycerol [cytoplasm] <-> Glycerol [extracellular]. Glycerol Transport via Channel, encoded by 585520.4.peg.1239.
- ATP [cytoplasm] + Glycyl-L-glutamine [extracellular] + H2O [cytoplasm] -> ADP [cytoplasm] + Glycyl-L-glutamine [cytoplasm] + H+ [cytoplasm] + phosphate [cytoplasm]. Glycyl-L-glutamine transport via ABC system, encoded by (585520.4.peg.1615 and 585520.4.peg.1616 and 585520.4.peg.1617 and 585520.4.peg.1619 and 585520.4.peg.1620) or (585520.4.peg.1727 and 585520.4.peg.1728 and 585520.4.peg.1729 and 585520.4.peg.1730) or 585520.4.peg.1873 or (585520.4.peg.383 and 585520.4.peg.384 and 585520.4.peg.387 and 585520.4.peg.388 and 585520.4.peg.389).
- ATP [cytoplasm] + Glycyl-L-glutamate [extracellular] + H2O [cytoplasm] -> ADP [cytoplasm] + Glycyl-L-glutamate [cytoplasm] + H+ [cytoplasm] + phosphate [cytoplasm]. Glycyl-L-glutamate transport via ABC system, encoded by (585520.4.peg.1615 and 585520.4.peg.1616 and 585520.4.peg.1617 and 585520.4.peg.1619 and 585520.4.peg.1620) or (585520.4.peg.1727 and 585520.4.peg.1728 and 585520.4.peg.1729 and 585520.4.peg.1730) or 585520.4.peg.1873 or (585520.4.peg.383 and 585520.4.peg.384 and 585520.4.peg.387 and 585520.4.peg.388 and 585520.4.peg.389).
- Glycylleucine [extracellular] + H+ [extracellular] -> Glycylleucine [cytoplasm] + H+ [cytoplasm]. Transport of Glycylleucine by the Apical Pept1 Amino Acid Transporters, encoded by (585520.4.peg.1615 and 585520.4.peg.1616 and 585520.4.peg.1617 and 585520.4.peg.1619 and 585520.4.peg.1620) or (585520.4.peg.1727 and 585520.4.peg.1728 and 585520.4.peg.1729 and 585520.4.peg.1730) or 585520.4.peg.1873 or (585520.4.peg.383 and 585520.4.peg.384 and 585520.4.peg.387 and 585520.4.peg.388 and 585520.4.peg.389).
- ATP [cytoplasm] + Glycyl-L-methionine [extracellular] + H2O [cytoplasm] -> ADP [cytoplasm] + Glycyl-L-methionine [cytoplasm] + H+ [cytoplasm] + phosphate [cytoplasm]. Glycyl-L-methionine transport via ABC system, encoded by (585520.4.peg.1615 and 585520.4.peg.1616 and 585520.4.peg.1617 and 585520.4.peg.1619 and 585520.4.peg.1620) or (585520.4.peg.1727 and 585520.4.peg.1728 and 585520.4.peg.1729 and 585520.4.peg.1730) or 585520.4.peg.1873 or (585520.4.peg.383 and 585520.4.peg.384 and 585520.4.peg.387 and 585520.4.peg.388 and 585520.4.peg.389).
- ATP [cytoplasm] + Glycylphenylalanine [extracellular] + H2O [cytoplasm] -> ADP [cytoplasm] + Glycylphenylalanine [cytoplasm] + H+ [cytoplasm] + phosphate [cytoplasm]. Glycyl-L-phenylalanine transport via ABC system, encoded by (585520.4.peg.1615 and 585520.4.peg.1616 and 585520.4.peg.1617 and 585520.4.peg.1619 and 585520.4.peg.1620) or (585520.4.peg.1727 and 585520.4.peg.1728 and 585520.4.peg.1729 and 585520.4.peg.1730) or 585520.4.peg.1873 or (585520.4.peg.383 and 585520.4.peg.384 and 585520.4.peg.387 and 585520.4.peg.388 and 585520.4.peg.389).
- ATP [cytoplasm] + Glycylproline [extracellular] + H2O [cytoplasm] -> ADP [cytoplasm] + Glycylproline [cytoplasm] + H+ [cytoplasm] + phosphate [cytoplasm]. Glycyl-L-proline transport via ABC system, encoded by (585520.4.peg.1615 and 585520.4.peg.1616 and 585520.4.peg.1617 and 585520.4.peg.1619 and 585520.4.peg.1620) or (585520.4.peg.1727 and 585520.4.peg.1728 and 585520.4.peg.1729 and 585520.4.peg.1730) or 585520.4.peg.1873 or (585520.4.peg.383 and 585520.4.peg.384 and 585520.4.peg.387 and 585520.4.peg.388 and 585520.4.peg.389).
- ATP [cytoplasm] + Glycyl-L-tyrosine [extracellular] + H2O [cytoplasm] -> ADP [cytoplasm] + Glycyl-L-tyrosine [cytoplasm] + H+ [cytoplasm] + phosphate [cytoplasm]. Glycyl-L-tyrosine transport via ABC system, encoded by (585520.4.peg.1615 and 585520.4.peg.1616 and 585520.4.peg.1617 and 585520.4.peg.1619 and 585520.4.peg.1620) or (585520.4.peg.1727 and 585520.4.peg.1728 and 585520.4.peg.1729 and 585520.4.peg.1730) or 585520.4.peg.1873 or (585520.4.peg.383 and 585520.4.peg.384 and 585520.4.peg.387 and 585520.4.peg.388 and 585520.4.peg.389).
- Glycine [extracellular] + H+ [extracellular] <-> Glycine [cytoplasm] + H+ [cytoplasm]. Glycine Reversible Transport via Proton Symport, encoded by 585520.4.101_7.peg or 585520.4.1159_7.peg or 585520.4.453_7.peg.
- H2O [extracellular] <-> H2O [cytoplasm]. H2O Transport via Diffusion, no gene assigned.
- ATP [cytoplasm] + H2O [cytoplasm] + Hg2+ [cytoplasm] -> ADP [cytoplasm] + H+ [cytoplasm] + Hg2+ [extracellular] + phosphate [cytoplasm]. Mercury (Hg+2) ABC transporter, encoded by 585520.4.peg.188 or 585520.4.peg.74.
- 4-Amino-5-hydroxymethyl-2-methylpyrimidine [extracellular] + ATP [cytoplasm] + H2O [cytoplasm] -> 4-Amino-5-hydroxymethyl-2-methylpyrimidine [cytoplasm] + ADP [cytoplasm] + H+ [cytoplasm] + phosphate [cytoplasm]. Hydroxymethylpyrimidine transport via ABC, encoded by 585520.4.1069_26.peg or 585520.4.280_28.peg or 585520.4.281_29.peg.
- Hypoxanthine [extracellular] <-> Hypoxanthine [cytoplasm]. Hypoxanthine Transport, encoded by 585520.4.peg.48 or (585520.4.peg.50 and 585520.4.peg.53).
- H+ [extracellular] + L-isoleucine [extracellular] <-> H+ [cytoplasm] + L-isoleucine [cytoplasm]. L-isoleucine reversible transport via proton symport, encoded by 585520.4.peg.1037.
- L-isoleucine [extracellular] + Sodium [extracellular] -> L-isoleucine [cytoplasm] + Sodium [cytoplasm]. Transport of L-Isoleucine  via Sodium Symport, encoded by 585520.4.1037_27.peg.
- H+ [extracellular] + Lactulose [extracellular] <-> H+ [cytoplasm] + Lactulose [cytoplasm]. Lactulose transport via proton symport, no gene assigned.
- ATP [cytoplasm] + H2O [cytoplasm] + Lactose [extracellular] -> ADP [cytoplasm] + H+ [cytoplasm] + Lactose [cytoplasm] + phosphate [cytoplasm]. lactose transport via ABC system (import), no gene assigned.
- H+ [extracellular] + L-leucine [extracellular] <-> H+ [cytoplasm] + L-leucine [cytoplasm]. L-leucine reversible transport via proton symport, encoded by 585520.4.peg.1037.
- L-leucine [extracellular] + Sodium [extracellular] -> L-leucine [cytoplasm] + Sodium [cytoplasm]. Transport of L-Leucine via Sodium Symport, encoded by 585520.4.1037_27.peg.
- H+ [extracellular] + L-lysine [extracellular] <-> H+ [cytoplasm] + L-lysine [cytoplasm]. L-lysine reversible transport via proton symport, encoded by 585520.4.298_28.peg or 585520.4.299_27.peg.
- H+ [extracellular] + L-lactate [extracellular] <-> H+ [cytoplasm] + L-lactate [cytoplasm]. L-Lactate Reversible Transport via Proton Symport, encoded by 585520.4.peg.1432 and 585520.4.peg.1433 and 585520.4.peg.1434.
- ATP [cytoplasm] + H2O [cytoplasm] + Maltohexaose [extracellular] -> ADP [cytoplasm] + H+ [cytoplasm] + Maltohexaose [cytoplasm] + phosphate [cytoplasm]. maltohexaose transport via ABC system, encoded by 585520.4.peg.149 and 585520.4.peg.150 and 585520.4.peg.151.
- ATP [cytoplasm] + H2O [cytoplasm] + maltotriose [extracellular] -> ADP [cytoplasm] + H+ [cytoplasm] + maltotriose [cytoplasm] + phosphate [cytoplasm]. Maltotriose transport via ABC system (EC 3.6.3), encoded by 585520.4.peg.149 and 585520.4.peg.150 and 585520.4.peg.151.
- ATP [cytoplasm] + H2O [cytoplasm] + Maltose [extracellular] -> ADP [cytoplasm] + H+ [cytoplasm] + Maltose [cytoplasm] + phosphate [cytoplasm]. maltose transport via ABC system (EC 3.6.3.19), encoded by 585520.4.peg.148 and 585520.4.peg.149 and 585520.4.peg.150 and 585520.4.peg.151.
- ATP [cytoplasm] + H2O [cytoplasm] + mannotriose (beta-1,4) [extracellular] -> ADP [cytoplasm] + H+ [cytoplasm] + mannotriose (beta-1,4) [cytoplasm] + phosphate [cytoplasm]. mannotriose transport via ABC transporter, no gene assigned.
- D-Mannose [extracellular] + Phosphoenolpyruvate [cytoplasm] -> D-Mannose 6-phosphate [cytoplasm] + Pyruvate [cytoplasm]. D-mannose transport via PEP:Pyr PTS, encoded by 585520.4.peg.1164 and 585520.4.peg.1165 and 585520.4.peg.1166 and 585520.4.peg.1782 and 585520.4.peg.1783.
- ATP [cytoplasm] + H2O [cytoplasm] + L-methionyl-L-alanine [extracellular] -> ADP [cytoplasm] + H+ [cytoplasm] + L-methionyl-L-alanine [cytoplasm] + phosphate [cytoplasm]. L-methionyl-L-alanine transport via ABC system, encoded by (585520.4.peg.1615 and 585520.4.peg.1616 and 585520.4.peg.1617 and 585520.4.peg.1619 and 585520.4.peg.1620) or (585520.4.peg.1727 and 585520.4.peg.1728 and 585520.4.peg.1729 and 585520.4.peg.1730) or 585520.4.peg.1873 or (585520.4.peg.383 and 585520.4.peg.384 and 585520.4.peg.387 and 585520.4.peg.388 and 585520.4.peg.389).
- ATP [cytoplasm] + H2O [cytoplasm] + D-Methionine [extracellular] -> ADP [cytoplasm] + H+ [cytoplasm] + D-Methionine [cytoplasm] + phosphate [cytoplasm]. D-methionine transport via ABC system, encoded by 585520.4.peg.934 and 585520.4.peg.936.
- ATP [cytoplasm] + H2O [cytoplasm] + L-Methionine Sulfoxide [extracellular] -> ADP [cytoplasm] + H+ [cytoplasm] + L-Methionine Sulfoxide [cytoplasm] + phosphate [cytoplasm]. L-methionine S-oxide transport via ABC system, encoded by 585520.4.peg.934 and 585520.4.peg.936.
- ATP [cytoplasm] + H2O [cytoplasm] + L-methionine-R-sulfoxide [extracellular] -> ADP [cytoplasm] + H+ [cytoplasm] + L-methionine-R-sulfoxide [cytoplasm] + phosphate [cytoplasm]. L-methionine R-oxide transport via ABC system, encoded by 585520.4.peg.934 and 585520.4.peg.936.
- ATP [cytoplasm] + H2O [cytoplasm] + L-methionine [extracellular] -> ADP [cytoplasm] + H+ [cytoplasm] + L-methionine [cytoplasm] + phosphate [cytoplasm]. L-methionine transport via ABC system, encoded by 585520.4.899_26.peg or 585520.4.900_27.peg or 585520.4.901_28.peg or 585520.4.934_24.peg or 585520.4.935_23.peg or 585520.4.936_25.peg.
- ATP [cytoplasm] + H2O [cytoplasm] + magnesium [extracellular] -> ADP [cytoplasm] + H+ [cytoplasm] + magnesium [cytoplasm] + phosphate [cytoplasm]. magnesium transport via ABC system (EC 3.6.3.2), no gene assigned.
- ATP [cytoplasm] + H2O [cytoplasm] + Mn2+ [extracellular] -> ADP [cytoplasm] + H+ [cytoplasm] + Mn2+ [cytoplasm] + phosphate [cytoplasm]. manganese transport via ABC system (EC 3.6.3.35), no gene assigned.
- 5-Methyltetrahydrofolate [cytoplasm] -> 5-Methyltetrahydrofolate [extracellular]. Transport of Thf, Extracellular, no gene assigned.
- H+ [cytoplasm] + Nicotinate [cytoplasm] <-> H+ [extracellular] + Nicotinate [extracellular]. Nicotinic acid transport by proton symport reversible, no gene assigned.
- H+ [extracellular] + Sodium [cytoplasm] <-> H+ [cytoplasm] + Sodium [extracellular]. Sodium Proton Antiporter (H:Na Is 1:1), encoded by 585520.4.peg.73.
- Ammonium [extracellular] <-> Ammonium [cytoplasm]. Transport of Ammonium ion (EC 3.2.1.18), no gene assigned.
- H2O [cytoplasm] + NMN [extracellular] -> H+ [cytoplasm] + Nicotinamide [cytoplasm] + alpha-D-Ribose 5-phosphate [cytoplasm]. NMN transport via NMN glycohydrolase (EC 3.2.2.14), no gene assigned.
- H+ [cytoplasm] + Nicotinamide [cytoplasm] <-> H+ [extracellular] + Nicotinamide [extracellular]. Nicotinamide transport by proton symport reversible, no gene assigned.
- O2 [extracellular] <-> O2 [cytoplasm]. O2 Transport (Diffusion), no gene assigned.
- ATP [cytoplasm] + H2O [cytoplasm] + Lead [cytoplasm] -> ADP [cytoplasm] + H+ [cytoplasm] + Lead [extracellular] + phosphate [cytoplasm]. Lead (Pb+2) ABC transporter, encoded by 585520.4.peg.188 or 585520.4.peg.74.
- H+ [extracellular] + L-phenylalanine [extracellular] <-> H+ [cytoplasm] + L-phenylalanine [cytoplasm]. L-phenylalanine reversible transport via proton symport, no gene assigned.
- ATP [cytoplasm] + H2O [cytoplasm] + phosphate [extracellular] -> ADP [cytoplasm] + H+ [cytoplasm] + 2 phosphate [cytoplasm]. phosphate transport via ABC system (EC 3.6.3.27), encoded by 585520.4.peg.584 and 585520.4.peg.585 and 585520.4.peg.586 and 585520.4.peg.587 and 585520.4.peg.588.
- ATP [cytoplasm] + H2O [cytoplasm] + (R)-Pantothenate [extracellular] -> ADP [cytoplasm] + H+ [cytoplasm] + phosphate [cytoplasm] + (R)-Pantothenate [cytoplasm]. Pantothenate transport via ECF transporter, encoded by 585520.4.62.peg.
- H+ [extracellular] + L-proline [extracellular] <-> H+ [cytoplasm] + L-proline [cytoplasm]. L-Proline Reversible Transport via Proton Symport, no gene assigned.
- ATP [cytoplasm] + H2O [cytoplasm] + Putrescine [extracellular] -> ADP [cytoplasm] + H+ [cytoplasm] + phosphate [cytoplasm] + Putrescine [cytoplasm]. Putrescine-ABC transport (EC 3.6.3.31), encoded by 585520.4.peg.688 and 585520.4.peg.689 and 585520.4.peg.690 and 585520.4.peg.691.
- Pyridoxamine [extracellular] <-> Pyridoxamine [cytoplasm]. Transport of Pyridoxamine via Diffusion, no gene assigned.
- Pyridoxine [extracellular] <-> Pyridoxine [cytoplasm]. Transport of Pyridoxine via Diffusion, no gene assigned.
- Pyridoxal [extracellular] <-> Pyridoxal [cytoplasm]. Transport of Pyridoxal, no gene assigned.
- H+ [extracellular] + Riboflavin [extracellular] <-> H+ [cytoplasm] + Riboflavin [cytoplasm]. riboflavin transport in via proton symport reversible, encoded by 585520.4.peg.847 and 585520.4.peg.848.
- ATP [cytoplasm] + H2O [cytoplasm] + Riboflavin [extracellular] -> ADP [cytoplasm] + H+ [cytoplasm] + phosphate [cytoplasm] + Riboflavin [cytoplasm]. Riboflavin Transport (ATP Dependent), encoded by 585520.4."847.peg or 585520.4.848".peg.
- Phosphoenolpyruvate [cytoplasm] + Salicin [extracellular] -> Pyruvate [cytoplasm] + Salicin 6-phosphate [cytoplasm]. salicin transport via PEP:Pyr PTS, encoded by 585520.4.peg.1782 and 585520.4.peg.1783 and 585520.4.peg.702.
- Phosphoenolpyruvate [cytoplasm] + D-glucitol [extracellular] -> Pyruvate [cytoplasm] + D-Sorbitol 6-phosphate [cytoplasm]. D sorbitol transport via PEPPyr PTS, encoded by 585520.4.peg.1782 and 585520.4.peg.1783 and 585520.4.peg.642.
- H+ [extracellular] + L-serine [extracellular] <-> H+ [cytoplasm] + L-serine [cytoplasm]. L-serine reversible transport via proton symport, encoded by 585520.4.peg.101 or 585520.4.peg.1159 or 585520.4.peg.453.
- H+ [extracellular] + sulfate [extracellular] <-> H+ [cytoplasm] + sulfate [cytoplasm]. sulfate transport in via proton symport, no gene assigned.
- ATP [cytoplasm] + H2O [cytoplasm] + Spermidine [extracellular] -> ADP [cytoplasm] + H+ [cytoplasm] + phosphate [cytoplasm] + Spermidine [cytoplasm]. spermidine transport via ABC system (EC 3.6.3.31), encoded by 585520.4.peg.688 and 585520.4.peg.689 and 585520.4.peg.690 and 585520.4.peg.691.
- ATP [cytoplasm] + H2O [cytoplasm] + Stachyose [extracellular] -> ADP [cytoplasm] + H+ [cytoplasm] + phosphate [cytoplasm] + Stachyose [cytoplasm]. stachyose transport via ABC system (import), no gene assigned.
- H+ [extracellular] + Succinate [extracellular] <-> H+ [cytoplasm] + Succinate [cytoplasm]. succinate transport via proton symport, no gene assigned.
- ATP [cytoplasm] + H2O [cytoplasm] + D-tagatose [extracellular] -> ADP [cytoplasm] + H+ [cytoplasm] + phosphate [cytoplasm] + D-tagatose [cytoplasm]. D-Tagatose transport via ABC system, no gene assigned.
- 5,6,7,8-Tetrahydrofolate [cytoplasm] -> 5,6,7,8-Tetrahydrofolate [extracellular]. Tetrahydrofolate secretion, no gene assigned.
- Thiamin [cytoplasm] -> Thiamin [extracellular]. Thiamine export via diffusion, no gene assigned.
- H+ [extracellular] + L-threonine [extracellular] <-> H+ [cytoplasm] + L-threonine [cytoplasm]. L-threonine reversible transport via proton symport, no gene assigned.
- Phosphoenolpyruvate [cytoplasm] + Trehalose [extracellular] -> Pyruvate [cytoplasm] + alpha,alpha-Trehalose 6-phosphate [cytoplasm]. trehalose transport via PEP:Pyr PTS (EC 2.7.1.69), encoded by 585520.4.peg.1782 and 585520.4.peg.1783 and 585520.4.peg.802.
- H+ [extracellular] + L-tryptophan [extracellular] <-> H+ [cytoplasm] + L-tryptophan [cytoplasm]. L-tryptophan reversible transport via proton symport, no gene assigned.
- H+ [extracellular] + L-tyrosine [extracellular] <-> H+ [cytoplasm] + L-tyrosine [cytoplasm]. L-tyrosine reversible transport via proton symport, no gene assigned.
- H+ [extracellular] + uracil [extracellular] -> H+ [cytoplasm] + uracil [cytoplasm]. uracil transport in via proton symport, encoded by 585520.4.peg.1081.
- H+ [extracellular] + L-valine [extracellular] <-> H+ [cytoplasm] + L-valine [cytoplasm]. L-valine reversible transport via proton symport, encoded by 585520.4.peg.1037.
- Sodium [extracellular] + L-valine [extracellular] -> Sodium [cytoplasm] + L-valine [cytoplasm]. L-Valine Transport in via Sodium Symport, encoded by 585520.4.1037_27.peg.
- H+ [extracellular] + Xanthine [extracellular] <-> H+ [cytoplasm] + Xanthine [cytoplasm]. xanthine transport in via proton symport, encoded by 585520.4.422.peg.
- Chloride [extracellular] <-> Chloride [cytoplasm]. Major Facilitator(MFS) TCDB:2.A.1.14.6, no gene assigned.
- 7-Aminoclonazepam [extracellular] <-> 7-Aminoclonazepam [cytoplasm]. 7-Aminoclonazepam transport, reversible, hypothetical reaction, no gene assigned.
- 7-Amino Nitrozepam [extracellular] <-> 7-Amino Nitrozepam [cytoplasm]. 7-Amino Nitrozepam transport, reversible, hypothetical reaction, no gene assigned.
- Chloramphenicol [extracellular] <-> Chloramphenicol [cytoplasm]. Chloramphenicol transport, reversible, hypothetical reaction, no gene assigned.
- Clonazepam [extracellular] <-> Clonazepam [cytoplasm]. Clonazepam transport, reversible, hypothetical reaction, no gene assigned.
- Nitrosochloramphenicol [extracellular] <-> Nitrosochloramphenicol [cytoplasm]. Nitrosochloramphenicol transport, reversible, hypothetical reaction, no gene assigned.
- Nitrazepam, Benzalin, Neozepam [extracellular] <-> Nitrazepam, Benzalin, Neozepam [cytoplasm]. Nitrazepam transport, reversible, hypothetical reaction, no gene assigned.
- ATP [cytoplasm] + Cu2+ [extracellular] + H2O [cytoplasm] -> ADP [cytoplasm] + Cu2+ [cytoplasm] + H+ [cytoplasm] + phosphate [cytoplasm]. Copper transport via ABC system (EC 3.6.3.4), encoded by 585520.4.peg.188 or 585520.4.peg.74.
- ATP [cytoplasm] + Cu2+ [cytoplasm] + H2O [cytoplasm] -> ADP [cytoplasm] + Cu2+ [extracellular] + H+ [cytoplasm] + phosphate [cytoplasm]. Copper export via ATPase (EC 3.6.3, 3.6.3.4), encoded by 585520.4.peg.188 or 585520.4.peg.74.
- L-histidine [cytoplasm] <-> L-histidine [extracellular]. Transport of L-Histidine by Y+ Transporter, encoded by 585520.4.102_16.peg.
- H+ [extracellular] + L-histidine [extracellular] -> H+ [cytoplasm] + L-histidine [cytoplasm]. L histidine transport in via proton symport, no gene assigned.

Genes: 585520.4.167_57.peg, 585520.4.168_57.peg, 585520.4.175_58.peg, 585520.4.176_57.peg, 585520.4.177_59.peg, 585520.4.248_58.peg, 585520.4.peg.1615, 585520.4.peg.1616, 585520.4.peg.1617, 585520.4.peg.1619, 585520.4.peg.1620, 585520.4.peg.1727, 585520.4.peg.1728, 585520.4.peg.1729, 585520.4.peg.1730, 585520.4.peg.1873, 585520.4.peg.383, 585520.4.peg.384, 585520.4.peg.387, 585520.4.peg.388, 585520.4.peg.389, 585520.4.101.peg, 585520.4.453.peg, 585520.4.1159.peg, 585520.4.peg.1782, 585520.4.peg.1783, 585520.4.peg.702, 585520.4.peg.148, 585520.4.318_30.peg, 585520.4.211_16.peg, 585520.4.peg.188, 585520.4.peg.74, 585520.4.peg.557, 585520.4.peg.953, 585520.4.peg.954, 585520.4.peg.101, 585520.4.peg.1159, 585520.4.peg.453, 585520.4.545_27.peg, 585520.4.546_27.peg, 585520.4.547_26.peg, 585520.4.610_25.peg, 585520.4.peg.1441, 585520.4.peg.1214, 585520.4.peg.1822, 585520.4.peg.1838, 585520.4.peg.1840, 585520.4.peg.1842, 585520.4.peg.1239, 585520.4.101_7.peg, 585520.4.1159_7.peg, 585520.4.453_7.peg, 585520.4.102_16.peg, 585520.4.1069_26.peg, 585520.4.280_28.peg, 585520.4.281_29.peg, 585520.4.peg.48, 585520.4.peg.50, 585520.4.peg.53, 585520.4.peg.1037, 585520.4.1037_27.peg, 585520.4.298_28.peg, 585520.4.299_27.peg, 585520.4.peg.1432, 585520.4.peg.1433, 585520.4.peg.1434, 585520.4.peg.149, 585520.4.peg.150, 585520.4.peg.151, 585520.4.peg.1164, 585520.4.peg.1165, 585520.4.peg.1166, 585520.4.peg.934, 585520.4.peg.936, 585520.4.899_26.peg, 585520.4.900_27.peg, 585520.4.901_28.peg, 585520.4.934_24.peg, 585520.4.935_23.peg, 585520.4.936_25.peg, 585520.4.peg.73, 585520.4.peg.584, 585520.4.peg.585, 585520.4.peg.586, 585520.4.peg.587, 585520.4.peg.588, 585520.4.62.peg, 585520.4.peg.688, 585520.4.peg.689, 585520.4.peg.690, 585520.4.peg.691, 585520.4.peg.847, 585520.4.peg.848, 585520.4."847.peg, 585520.4.848".peg, 585520.4.peg.642, 585520.4.peg.802, 585520.4.peg.1081, 585520.4.422.peg, 585520.4.peg.1290, 585520.4.peg.1437, 585520.4.peg.1438, 585520.4.peg.1439